EMBL GEMs Alistipes ihumii AP11: genome-scale metabolic model of Alistipes ihumii AP11
Built automatically with CarveMe from the RefSeq genome (Machado et al. 2018, PMID 30192979).

The model has 1224 reactions, 949 metabolites and 471 genes. Metabolites by compartment: cytosol 695, periplasm 151, extracellular space 103.
The model file names no subsystems; reactions are grouped by the subsystem or pathway that their identifiers have in BiGG, VMH, KEGG or MetaCyc, so a group may be only a fragment of its pathway.

Subsystems (reactions, genes):
- Glycerophospholipid metabolism: 128, 13
- Cell Envelope Biosynthesis: 106, 25
- Exchange and demand reactions: 104, 0
- Transport, Inner Membrane: 93, 16
- Cofactor and Prosthetic Group Biosynthesis: 91, 70
- Nucleotide Salvage Pathway: 80, 32
- Alternate Carbon Metabolism: 63, 55
- Transport, Outer Membrane Porin: 56, 3
- Transport: 39, 30
- Purine and Pyrimidine Biosynthesis: 24, 22
- Arginine and proline metabolism: 23, 18
- Tyrosine, Tryptophan, and Phenylalanine Metabolism: 22, 16
- Inorganic Ion Transport and Metabolism: 21, 12
- Transport, extracellular: 19, 5
- Murein Recycling: 18, 12
- Glycolysis / Gluconeogenesis: 18, 24
- Membrane Lipid Metabolism: 17, 10
- Lipopolysaccharide Biosynthesis / Recycling: 17, 13
- Valine, leucine, and isoleucine metabolism: 14, 9
- Methionine Metabolism: 14, 8
- Folate Metabolism: 13, 10
- Threonine and Lysine Metabolism: 12, 13
- Histidine metabolism: 10, 10
- Cysteine Metabolism: 9, 11
- Oxidative Phosphorylation: 9, 10
- Pentose phosphate pathway: 9, 7
- Murein Biosynthesis: 9, 4
- Reactions with no subsystem: 8, 5
- Vitamins and Cofactor Biosynthesis: 8, 6
- Glycine and Serine Metabolism: 8, 7
- Alanine and Aspartate Metabolism: 7, 6
- Transport, Outer Membrane: 6, 3
- 4 hydroxyphenylacetate catabolism: 6, 2
- Citric Acid Cycle: 6, 6
- Glutamate metabolism: 6, 5
- Butanoate metabolism: 5, 3
- Pyruvate metabolism: 4, 5
- Nucleotide Metabolism: 4, 4
- TCA cycle: 4, 5
- Central Metabolism: 4, 5
- Galactose metabolism: 4, 2
- Anaplerotic Reactions: 4, 4
- NAD Metabolism: 4, 3
- Amino Acid Metabolism: 4, 1
- Aromatic Acid Breakdown: 3, 2
- Lipids: 3, 3
- Fatty Acid Degradation: 3, 2
- Riboflavin metabolism: 3, 2
- Nitrogen metabolism: 3, 2
- Aromatic Compound degradation: 3, 1
- Membrane bioenergetics: 3, 2
- Fatty acid activation: 3, 1
- Energy Metabolism: 3, 1
- Glycine, serine, alanine, and threonine metabolism: 3, 2
- Methylglyoxal Metabolism: 3, 4
- Fatty acid synthesis: 3, 2
- Mannan Metabolism: 3, 1
- Propanoate metabolism: 2, 2
- Purine metabolism: 2, 1
- Pyrimidine metabolism: 2, 2
- Folate biosynthesis: 2, 2
- Polyprenyl Metabolism: 2, 1
- Glycine, serine and threonine metabolism: 2, 3
- Amino acids and related molecules: 2, 1
- Fructose and mannose metabolism: 2, 2
- Carbohydrates and related molecules: 2, 1
- Biomass and maintenance functions: 2, 3
- Respiration: 2, 1
- Aminosugars metabolism: 1, 0
- Carbohydrate Metabolism: 1, 0
- Nucleotides and nucleic acids: 1, 1
- Nucleotides: 1, 1
- Coenzymes and prosthetic groups: 1, 1
- Tryptophan metabolism: 1, 1
- Ubiquinone Biosynthesis: 1, 1
- UTP/CTP de novo Synthesis: 1, 1
- Pyrimidine catabolism: 1, 1
- Fatty Acid Metabolism: 1, 0
- Phosphate and sulfur: 1, 0
- Respiratory chain: 1, 2
- One carbon pool by folate: 1, 2
- Putative Transporters: 1, 1
- DGLU transport: 1, 0
- Glycerolipid metabolism: 1, 1
- Calvin cycle/Pentose phosphate pathway: 1, 0
- Tyrosine metabolism: 1, 1
- Fatty acid elongation: 1, 2
- Anaplerotic Pathway: 1, 0
- Starch and sucrose metabolism: 1, 1
- Terpenoid backbone biosynthesis: 1, 1
- Inositol phosphate metabolism: 1, 0
- Nitrite metabolism: 1, 1
- Starch metabolism: 1, 1
- Vitamin B6 metabolism: 1, 0
- Alternate Carbon source: 1, 0
- PEP-dependent transporter: 1, 0
- Glyoxylate and dicarboxylate metabolism: 1, 0
- Oxidoreduction of electron transfer metabolites: 1, 0
- Lipopolysaccharide biosynthesis: 1, 1
- Cofactor and Prosthetic Group Metabolism: 1, 5
- Aminosugar metabolism: 1, 1

Biomass reaction Biomass reaction: 0.000215957 10-Formyltetrahydrofolate + 0.497466 L-Alanine + 0.000215957 S-Adenosyl-L-methionine + 0.286451 L-Arginine + 0.233442 L-Asparagine + 0.233442 L-Aspartate + 52.4155 ATP + 0.00504062 Calcium + 0.00504062 Chloride + 0.000557809 Coenzyme A + 9.68419e-05 Co2+ + 0.129292 CTP + 0.000686609 Cu2+ + 0.0886878 L-Cysteine + 0.0253397 DATP + 0.0261638 DCTP + 0.0261638 DGTP + 0.0253397 DTTP + 0.000215957 Flavin adenine dinucleotide oxidized + 0.00650293 Fe2+ + 0.00756142 Fe3+ + 0.254849 L-Glutamine + 0.254849 L-Glutamate + 0.59329 Glycine + 0.208303 GTP + 47.0666 H2O + 0.0917461 L-Histidine + 0.281354 L-Isoleucine + 0.189029 Potassium + 0.436303 L-Leucine + 0.332324 L-Lysine + 0.148832 L-Methionine + 0.00840103 Magnesium + 0.000215957 5,10-Methylenetetrahydrofolate + 0.000669178 Mn2+ + 9.68419e-05 Menaquinol 8 + 0.00177318 Nicotinamide adenine dinucleotide + 0.000432883 Nicotinamide adenine dinucleotide phosphate + 0.179414 L-Phenylalanine + 0.214074 L-Proline + 0.000215957 Pyridoxal 5'-phosphate + 0.000215957 Riboflavin + 0.208977 L-Serine + 0.004201 Sulfate + 0.000215957 5,6,7,8-Tetrahydrofolate + 0.000215957 Thiamine diphosphate + 0.245675 L-Threonine + 0.0550478 L-Tryptophan + 0.133541 L-Tyrosine + 0.0968419 Undecaprenyl-diphospho-N-acetylmuramoyl-(N-acetylglucosamine)-L-ala-D-glu-meso-2,6-diaminopimeloyl-D-ala-D-ala + 0.139553 UTP + 0.409798 L-Valine + 0.000330231 Zinc => 52.2462 ADP + 52.2462 H+ + 52.242 Phosphate + 0.749462 Diphosphate